60920.0 (lanl/friendlyNets): Phenylalanine metabolism
Organism: Sanguibacter keddieii
4 reactions and 9 genes.
The model file names no subsystems; reactions are grouped by the subsystem or pathway that their identifiers have in BiGG, VMH, KEGG or MetaCyc, so a group may be only a fragment of its pathway.

reaction | equation | compartment | EC | gene rule | PMID
2-phenylacetamide amidohydrolase | 2-Phenylacetamide + H2O + H+ <-> PACT + NH3 | cytosol | 3.5.1.4 | ACZ22335.1 or ACZ20776.1 | -
acetaldehyde:NAD+ oxidoreductase (CoA-acetylating) | Acetaldehyde + NAD + CoA <-> NADH + Acetyl-CoA + H+ | cytosol | 1.2.1.10 | ACZ20912.1 or ACZ20912.1 or ACZ21854.1 or ACZ20021.1 | -
(S)-3-hydroxyacyl-CoA:NAD+ oxidoreductase | (3S)-3-Hydroxyadipyl-CoA + NAD + 4 H+ <-> 3-Oxoadipyl-CoA + NADH | cytosol | 1.1.1.157, 1.1.1.35 | ACZ21571.1 | -
L-Phenylalanine:2-oxoglutarate aminotransferase | 2-Oxoglutarate + L-Phenylalanine <-> L-Glutamate + Phenylpyruvate | cytosol | 2.6.1.1, 2.6.1.5, 2.6.1.57 | ACZ22336.1 or (ACZ23479.1 and ACZ22170.1) | -